One subsystem of AGORA2 Streptococcus oralis SK1074, a genome-scale metabolic model of Streptococcus oralis SK1074, version 2.01: 5 reactions and 4 genes.

- GTP + H2O => 7,8-dihydroneopterin 3-triphosphate(4-) + Formate + H+ in the cytosol. GTP Cyclohydrolase I (EC 3.5.4.16), encoded by 1095738.3.36_1.peg. Rhea 17476; KEGG R00424; MetaNetX MNXR100453.
- 7,8-dihydroneopterin 3-triphosphate(4-) => 6-pyruvoyl-5,6,7,8-tetrahydropterin + triphosphate(5-) in the cytosol. 6-Pyruvoyltetrahydropterin Synthase (EC 4.2.3.12), encoded by WP_000464565.1. Rhea 22051; KEGG R04286; MetaNetX MNXR103331.
- 4a-hydroxytetrahydrobiopterin => 6,7-dihydrobiopterin + H2O in the cytosol. Tetrahydrobiopterin-4A-Carbinolamine Dehydratase, encoded by WP_001193748.1. MetaNetX MNXR104802.
- 6,7-dihydrobiopterin + H+ + NADH => NAD+ + 5,6,7,8-tetrahydrobiopterin in the cytosol. 6, 7-Dihydropteridine Reductase (EC 1.5.1.34), encoded by HMPREF1047_RS05155. MetaNetX MNXR97436.
- 6,7-dihydrobiopterin + H+ + NADPH => NADP+ + 5,6,7,8-tetrahydrobiopterin in the cytosol. NADPH:6, 7-Dihydropteridine Oxidoreductase Ec:1.5.1.34, encoded by HMPREF1047_RS05155. MetaNetX MNXR105334.

Genes: HMPREF1047_RS05155, 1095738.3.36_1.peg, WP_000464565.1, WP_001193748.1

Subsystem: Tetrahydrobiopterin metabolism